Steroid Metabolism in Mus musculus
Subsystem of all_models_refined (auz107/DS_Lab), a genome-scale metabolic model of Mus musculus. It holds 42 reactions and 27 genes.

- 5alpha-Dihydrotestosterone + 3'-Phosphoadenylyl sulfate -> 5alpha-Dihydrotestosterone sulfate + H+ + Adenosine 3',5'-bisphosphate in the cytosol. 5alpha-Dihydrotestosterone sulfotransferase, encoded by Sult2a1.
- Chsterol c + 3'-Phosphoadenylyl sulfate -> Cholesterol sulfate + H+ + Adenosine 3',5'-bisphosphate in the cytosol. Steroid sulfotransferase (EC 2.8.2.2), encoded by Sult2b1.
- Dehydroepiandrosterone + 3'-Phosphoadenylyl sulfate -> Dehydroepiandrosterone sulfate + H+ + Adenosine 3',5'-bisphosphate in the cytosol. Dehydroepiandrosterone sulfotransferase (EC 2.8.2.15, 2.8.2.2), encoded by (Sult1e1) or (Sult2a1).
- Estrone cytosol + 3'-Phosphoadenylyl sulfate -> Estrone 3-sulfate + H+ + Adenosine 3',5'-bisphosphate in the cytosol. Estrogen sulfotransferase (EC 2.8.2.4), encoded by (Sult1e1) or (Sult1a1) or (Sult1a1) or (Sult1a1) or (Sult1a1) or (Sult1a1).
- Cortsn r + H+ + Nicotinamide adenine dinucleotide phosphate - reduced <-> Crtsl c + Nicotinamide adenine dinucleotide phosphate in the endoplasmic reticulum. 11-beta-hydroxysteroid dehydrogenase type 1 (EC 1.1.1.146), encoded by (Hsd11b1) or (Hsd11b1).
- Cortsn r + H+ + Nicotinamide adenine dinucleotide - reduced <-> Crtsl c + Nicotinamide adenine dinucleotide in the endoplasmic reticulum. 11-beta-hydroxysteroid dehydrogenase type 2 (EC 1.1.1.146), encoded by Hsd11b2.
- Estrone cytosol + H+ + Nicotinamide adenine dinucleotide phosphate - reduced <-> Estradiol c + Nicotinamide adenine dinucleotide phosphate in the cytosol. Testicular 17-beta-hydroxysteroid dehydrogenase (EC 1.1.1.51, 1.1.1.62), encoded by (Hsd17b1) or (Hsd17b8).
- Nicotinamide adenine dinucleotide + Prgnlone c -> H+ + Nicotinamide adenine dinucleotide - reduced + Prgstrn c in the cytosol. 3 beta-hydroxysteroid dehydrogenase/delta 5-->4-isomerase type I (EC 5.3.3.1), encoded by Hsd3b2.
- H+ + Nicotinamide adenine dinucleotide phosphate - reduced + Prgstrn c -> 20alpha-Hydroxyprogesterone + Nicotinamide adenine dinucleotide phosphate in the cytosol. Aldo-keto reductase family 1, member C1 (chlordecone reductase; 3-alpha hydroxysteroid dehydrogenase, type I; dihydrodiol dehydrogenase 4) (EC 1.1.1.149), encoded by Akr1c21.
- Nicotinamide adenine dinucleotide + Prgnlone c -> H+ + Nicotinamide adenine dinucleotide - reduced + Prgstrn c in the endoplasmic reticulum. 3 beta-hydroxysteroid dehydrogenase/delta 5-->4-isomerase type I (EC 5.3.3.1), encoded by Hsd3b1.
- H+ + Nicotinamide adenine dinucleotide phosphate - reduced + O2 + Prgstrn c -> 17alpha-Hydroxyprogesterone + H2O + Nicotinamide adenine dinucleotide phosphate in the endoplasmic reticulum. Cytochrome P450 17A1 (EC 1.14.99.9), encoded by Cyp17a1.
- 17alpha-Hydroxyprogesterone + H+ + Nicotinamide adenine dinucleotide phosphate - reduced + 0.5 O2 -> Acetaldehyde + Androst-4-ene-3,17-dione + H2O + Nicotinamide adenine dinucleotide phosphate in the endoplasmic reticulum. Cytochrome P450 17A1 (EC 1.14.99.9), encoded by Cyp17a1.
- Androst-4-ene-3,17-dione + H+ + Nicotinamide adenine dinucleotide - reduced -> Nicotinamide adenine dinucleotide + Tststerone c in the endoplasmic reticulum. 17-beta-hydroxysteroid dehydrogenase (EC 1.1.1.51), encoded by Hsd17b2.
- Nicotinamide adenine dinucleotide phosphate - reduced + 2 O2 + Tststerone c -> Estradiol c + Formate + 2 H2O + Nicotinamide adenine dinucleotide phosphate in the endoplasmic reticulum. Aromatase, encoded by (Cyp19a1) or (Cyp19a1).
- Estradiol c + H+ + Nicotinamide adenine dinucleotide phosphate - reduced + O2 -> H2O + 4,17 dihydroxy estradiol + Nicotinamide adenine dinucleotide phosphate in the endoplasmic reticulum. Cytochrome P450 1B1, encoded by Cyp1b1.
- H+ + Nicotinamide adenine dinucleotide phosphate - reduced + O2 + Tststerone c -> H2O + Nicotinamide adenine dinucleotide phosphate + W hydroxy testosterone; 19-Hydroxytestosterone in the endoplasmic reticulum. Cytochrome p450 P450 3A43 (EC 1.14.14.1), encoded by (Cyp3a25) or (Cyp3a25) or (Cyp3a25).
- H+ + Nicotinamide adenine dinucleotide phosphate - reduced + O2 + Tststerone c -> 6 beta hydroxy testosterone + H2O + Nicotinamide adenine dinucleotide phosphate in the endoplasmic reticulum. Cytochrome p450 P450 3A7, encoded by Cyp3a13.
- H+ + Nicotinamide adenine dinucleotide phosphate - reduced + Tststerone c -> 5alpha-Dihydrotestosterone + Nicotinamide adenine dinucleotide phosphate in the endoplasmic reticulum. 3-oxo-5-alpha-steroid 4-dehydrogenase (EC 1.3.1.3), encoded by (Srd5a2) or (Srd5a1).
- 5alpha-Dihydrotestosterone + UDP-D-glucuronate -> 5alpha-Dihydrotestosterone glucuronide + UDP C9H11N2O12P2 in the endoplasmic reticulum. UDP-glucuronosyltransferase 1-10 precursor, microsomal, encoded by Ugt2b38.
- Androst-4-ene-3,17-dione + H+ + Nicotinamide adenine dinucleotide phosphate - reduced -> Nicotinamide adenine dinucleotide phosphate + Tststerone c in the endoplasmic reticulum. Testicular 17-beta-hydroxysteroid dehydrogenase (EC 1.1.1.64), encoded by Hsd17b3.
- Androst-4-ene-3,17-dione + Nicotinamide adenine dinucleotide phosphate - reduced + 2 O2 -> Estrone cytosol + Formate + 2 H2O + Nicotinamide adenine dinucleotide phosphate in the endoplasmic reticulum. Aromatase, encoded by (Cyp19a1) or (Cyp19a1).
- Estrone cytosol + H+ + Nicotinamide adenine dinucleotide phosphate - reduced -> Estradiol c + Nicotinamide adenine dinucleotide phosphate in the endoplasmic reticulum. Testicular 17-beta-hydroxysteroid dehydrogenase (EC 1.1.1.51, 1.1.1.62), encoded by Hsd17b7.
- Estrone cytosol + H+ + Nicotinamide adenine dinucleotide - reduced -> Estradiol c + Nicotinamide adenine dinucleotide in the endoplasmic reticulum. 17-beta-hydroxysteroid dehydrogenase (EC 1.1.1.51, 1.1.1.62), encoded by Hsd17b2.
- Androst-4-ene-3,17-dione + H+ + Nicotinamide adenine dinucleotide phosphate - reduced -> 5alpha-androstane-3,17-dione + Nicotinamide adenine dinucleotide phosphate in the endoplasmic reticulum. 3-oxo-5-alpha-steroid 4-dehydrogenase (EC 1.3.1.22), encoded by (Srd5a1) or (Srd5a2).
- 5alpha-androstane-3,17-dione + H+ + Nicotinamide adenine dinucleotide - reduced <-> Andrstrn c + Nicotinamide adenine dinucleotide in the endoplasmic reticulum. 3 alpha-hydroxysteroid dehydrogenase (type 3) (EC 1.1.1.50), encoded by Akr1c6.
- Andrstrn c + H+ + Nicotinamide adenine dinucleotide phosphate - reduced + 1.5 O2 -> 16alpha-hydroxydehydroepiandrosterone + 2 H2O + Nicotinamide adenine dinucleotide phosphate in the endoplasmic reticulum. 17-beta-hydroxysteroid dehydrogenase (type 7), encoded by Hsd17b7.
- 16alpha-hydroxydehydroepiandrosterone + H+ + Nicotinamide adenine dinucleotide - reduced -> 5alpha-androstane-3,17-dione + H2O + Nicotinamide adenine dinucleotide in the endoplasmic reticulum. 3 beta-hydroxysteroid dehydrogenase type 1, encoded by Hsd3b1.
- 5alpha-androstane-3,17-dione + H+ + Nicotinamide adenine dinucleotide phosphate - reduced <-> Andrstrn c + Nicotinamide adenine dinucleotide phosphate in the endoplasmic reticulum. 3 alpha-hydroxysteroid dehydrogenase (type 3) (EC 1.1.1.50), encoded by Akr1c6.
- 16alpha-hydroxydehydroepiandrosterone + H+ + Nicotinamide adenine dinucleotide phosphate - reduced -> 5alpha-androstane-3,17-dione + H2O + Nicotinamide adenine dinucleotide phosphate in the endoplasmic reticulum. 3 beta-hydroxysteroid dehydrogenase type 1, encoded by Hsd3b1.
- 17alpha-Hydroxyprogesterone + H+ + Nicotinamide adenine dinucleotide phosphate - reduced + O2 -> 11docrtsl c + H2O + Nicotinamide adenine dinucleotide phosphate in the endoplasmic reticulum. Steroid 21-hydroxylase (EC 1.14.13), encoded by Cyp21a1.
- H+ + Nicotinamide adenine dinucleotide phosphate - reduced + O2 + Prgstrn c -> 11-Deoxycorticosterone + H2O + Nicotinamide adenine dinucleotide phosphate in the endoplasmic reticulum. Steroid 21-hydroxylase (EC 1.14.13), encoded by Cyp21a1.
- 17alpha-Hydroxypregnenolone + Nicotinamide adenine dinucleotide -> 17alpha-Hydroxyprogesterone + H+ + Nicotinamide adenine dinucleotide - reduced in the cytosol. 3 beta-hydroxysteroid dehydrogenase/delta 5-->4-isomerase type I (EC 5.3.3.1), encoded by Hsd3b2.
- Chsterol c + H+ + Nicotinamide adenine dinucleotide phosphate - reduced + 2 O2 -> 4-Methylpentanal + 2 H2O + Nicotinamide adenine dinucleotide phosphate + Prgnlone c in the mitochondrion. Cytochrome P450 11A1, mitochondrial [Precursor], encoded by Cyp11a1.
- 11-Deoxycorticosterone + H+ + Nicotinamide adenine dinucleotide phosphate - reduced + O2 -> Corticosterone + H2O + Nicotinamide adenine dinucleotide phosphate in the mitochondrion. Steroid 11-beta-hydroxylase, encoded by Cyp11b1.
- 11docrtsl c + H+ + Nicotinamide adenine dinucleotide phosphate - reduced + O2 -> Crtsl c + H2O + Nicotinamide adenine dinucleotide phosphate in the mitochondrion. Steroid 11-beta-hydroxylase (EC 1.14.15.4), encoded by Cyp11b1.
- 11-Deoxycorticosterone + H+ + Nicotinamide adenine dinucleotide phosphate - reduced + 2 O2 -> Aldstrn c + 2 H2O + Nicotinamide adenine dinucleotide phosphate in the mitochondrion. Steroid 11-beta-hydroxylase, encoded by Cyp11b2.
- H+ + Nicotinamide adenine dinucleotide phosphate - reduced + O2 + Prgnlone c -> 17alpha-Hydroxypregnenolone + H2O + Nicotinamide adenine dinucleotide phosphate in the endoplasmic reticulum. Cytochrome P450 17A1 (EC 1.14.99.9), encoded by Cyp17a1.
- 17alpha-Hydroxypregnenolone + Nicotinamide adenine dinucleotide -> 17alpha-Hydroxyprogesterone + H+ + Nicotinamide adenine dinucleotide - reduced in the endoplasmic reticulum. 3 beta-hydroxysteroid dehydrogenase/delta 5-->4-isomerase type I (EC 5.3.3.1), encoded by Hsd3b1.
- 17alpha-Hydroxypregnenolone + H+ + Nicotinamide adenine dinucleotide phosphate - reduced + 0.5 O2 -> Acetaldehyde + Dehydroepiandrosterone + H2O + Nicotinamide adenine dinucleotide phosphate in the endoplasmic reticulum. Cytochrome P450 17A1 (EC 1.14.99.9), encoded by Cyp17a1.
- Dehydroepiandrosterone + Nicotinamide adenine dinucleotide -> Androst-4-ene-3,17-dione + H+ + Nicotinamide adenine dinucleotide - reduced in the endoplasmic reticulum. 3 beta-hydroxysteroid dehydrogenase/delta 5-->4-isomerase type I (EC 5.3.3.1), encoded by Hsd3b1.
- 3'-Phosphoadenylyl sulfate + Prgnlone c -> H+ + Adenosine 3',5'-bisphosphate + Pregnenolone sulfate in the cytosol. Steroid sulfotransferase (EC 2.8.2.2), encoded by (Sult2a1) or (Sult2b1).
- 3'-Phosphoadenylyl sulfate + Tststerone c -> H+ + Adenosine 3',5'-bisphosphate + Tststerones c in the cytosol. Testosterone sulfotransferase, encoded by (Sult2a1) or (Sult2a1).

Genes: Sult2a1, Akr1c21, Sult2b1, Sult1e1, Sult1a1, Hsd11b1, Hsd11b2, Hsd17b1, Hsd17b8, Hsd17b2, Hsd17b3, Hsd17b7, Akr1c6, Hsd3b2, Hsd3b1, Cyp11a1, Cyp11b1, Cyp11b2, Cyp17a1, Cyp19a1, Cyp1b1, Cyp21a1, Cyp3a25, Cyp3a13, Srd5a1, Srd5a2, Ugt2b38